Cardiolipin Biosynthesis CL(i-12:0/i-19:0/i-24:0/i-14:0) (SMP0053637, PW054545)

Organism: Homo sapiens
Category: Disease

Description
Cardiolipin (CL) is an important component of the inner mitochondrial membrane where it constitutes about 20% of the total lipid composition. It is essential for the optimal function of numerous enzymes that are involved in mitochondrial energy metabolism. (Wikipedia) Cardiolipin biosynthesis occurs mainly in the mitochondria, but there also exists an alternative synthesis route for CDP-diacylglycerol that takes place in the endoplasmic reticulum. This second route may supplement this pathway. All membrane-localized enzymes are coloured dark green in the image. First, dihydroxyacetone phosphate (or glycerone phosphate) from glycolysis is used by the cytosolic enzyme glycerol-3-phosphate dehydrogenase [NAD(+)] to synthesize sn-glycerol 3-phosphate. Second, the mitochondrial outer membrane enzyme glycerol-3-phosphate acyltransferase esterifies an acyl-group to the sn-1 position of sn-glycerol 3-phosphate to form 1-acyl-sn-glycerol 3-phosphate (lysophosphatidic acid or LPA). Third, the enzyme 1-acyl-sn-glycerol-3-phosphate acyltransferase converts LPA into phosphatidic acid (PA or 1,2-diacyl-sn-glycerol 3-phosphate) by esterifying an acyl-group to the sn-2 position of the glycerol backbone. PA is then transferred to the inner mitochondrial membrane to continue cardiolipin synthesis. Fourth, magnesium-dependent phosphatidate cytidylyltransferase catalyzes the conversion of PA into CDP-diacylglycerol. Fifth, CDP-diacylglycerol--glycerol-3-phosphate 3-phosphatidyltransferase synthesizes phosphatidylglycerophosphate (PGP). Sixth, phosphatidylglycerophosphatase and protein-tyrosine phosphatase dephosphorylates PGP to form phosphatidylglycerol (PG). Last, cardiolipin synthase catalyzes the synthesis of cardiolipin by transferring a phosphatidyl group from a second CDP-diacylglycerol to PG. It requires a divalent metal cation cofactor. Newly synthesized cardiolipins undergo remodeling, a process carried out by the enzyme tafazzin. A mutated tafazzin gene disrupts this post-synthetic remodeling and causes Barth syndrome (BTHS), an X-linked human disease (PMID: 16973164). BTHS patients seem to lack acyl specificity and consequently, many potential cardiolipin species can exist (PMID: 16226238).

Steps
1. NADH + Dihydroxyacetone phosphate + Hydrogen Ion => NAD + Glycerol 3-phosphate; catalysed by Glycerol-3-phosphate dehydrogenase [NAD(+)], cytoplasmic (GPD1)
2. Isododecanoyl-CoA + Glycerol 3-phosphate => Coenzyme A + LPA(i-12:0/0:0); catalysed by Glycerol-3-phosphate acyltransferase 1, mitochondrial (GPAM)
3. LPA(i-12:0/0:0) + Isononadecanoyl-CoA => Coenzyme A + PA(i-12:0/i-19:0); catalysed by 1-acyl-sn-glycerol-3-phosphate acyltransferase epsilon (AGPAT5)
4. Cytidine triphosphate + PA(i-12:0/i-19:0) => CDP-DG(i-12:0/i-19:0) + Pyrophosphate; catalysed by Phosphatidate cytidylyltransferase 2 (CDS2); EC 2.7.7.41
5. CDP-DG(i-12:0/i-19:0) + Glycerol 3-phosphate => Cytidine monophosphate + PGP(i-12:0/i-19:0); catalysed by CDP-diacylglycerol--glycerol-3-phosphate 3-phosphatidyltransferase, mitochondrial (PGS1); EC 2.7.8.5
6. Water + PGP(i-12:0/i-19:0) => PG(i-12:0/i-19:0) + Phosphate; catalysed by Phosphatidylglycerophosphatase and protein-tyrosine phosphatase 1 (PTPMT1)
7. PG(i-12:0/i-19:0) + CDP-DG(i-24:0/i-14:0) => Cytidine monophosphate + CL(i-12:0/i-19:0/i-24:0/i-14:0); catalysed by Cardiolipin synthase (CRLS1)

Linked pathways
Glycolysis via Dihydroxyacetone phosphate

Proteins
Phosphatidate cytidylyltransferase 2 (CDS2, O95674); Cardiolipin synthase (CRLS1, Q9UJA2); CDP-diacylglycerol--glycerol-3-phosphate 3-phosphatidyltransferase, mitochondrial (PGS1, Q32NB8); Glycerol-3-phosphate acyltransferase 1, mitochondrial (GPAM, Q9HCL2); Glycerol-3-phosphate dehydrogenase [NAD(+)], cytoplasmic (GPD1, P21695); Phosphatidylglycerophosphatase and protein-tyrosine phosphatase 1 (PTPMT1, Q8WUK0); 1-acyl-sn-glycerol-3-phosphate acyltransferase epsilon (AGPAT5, Q9NUQ2)

Metabolites
CDP-DG(i-12:0/i-19:0); CDP-DG(i-24:0/i-14:0); CL(i-12:0/i-19:0/i-24:0/i-14:0); Coenzyme A; Cytidine monophosphate; Cytidine triphosphate; Dihydroxyacetone phosphate; Glycerol 3-phosphate; Hydrogen Ion; Isododecanoyl-CoA; Isononadecanoyl-CoA; LPA(i-12:0/0:0); NAD; NADH; PA(i-12:0/i-19:0); PG(i-12:0/i-19:0); PGP(i-12:0/i-19:0); Phosphate; Pyrophosphate; Water

References
PMID 16678169, PMID 21173190, PMID 22409430, PMID 18238778, PMID 16460752, PMID 24549054, PMID 7772607, PMID 14702039, PMID 17974005